filtered-Reactions.tbl (DriesClose/Validation-PaRMMoSaHN): starch degradation III
Organism: an organism or community that the file does not name
9 reactions and 8 genes.

- Ribose 1-phosphate <=> ribose-5-phosphate in the cytosol. D-Ribose 1,5-phosphomutase (EC 5.4.2.7, 2.7.5.6), encoded by BPNJPA_00425 or BPNJPA_01295.
- alpha-D-Hexose 1-phosphate <=> alpha-D-Hexose 6-phosphate in the cytosol. alpha-D-Hexose 1-phosphate 1,6-phosphomutase (EC 5.4.2.2, 2.7.5.1), encoded by BPNJPA_01295.
- Phosphate + Starch => Glucose-1-phosphate + Amylose in the cytosol. 1,4-alpha-D-Glucan:orthophosphate alpha-D-glucosyltransferase (EC 2.4.1.1), encoded by BPNJPA_01010 or BPNJPA_01015 or BPNJPA_03640.
- Glucose-1-phosphate <=> D-glucose-6-phosphate in the cytosol. alpha-D-Glucose 1-phosphate 1,6-phosphomutase (EC 5.4.2.2, 2.7.5.1), encoded by BPNJPA_01295.
- Phosphate + branching glycogen <=> Glucose-1-phosphate + glycogen(n-1)branch in the cytosol. glycogen phosphorylase (EC 2.4.1.1), encoded by BPNJPA_01010 or BPNJPA_01015 or BPNJPA_03640.
- Glucose-1-phosphate <=> beta-D-Glucose 6-phosphate in the cytosol. alpha-D-glucose 1,6-phosphomutase (EC 5.4.2.2, 2.7.5.1), encoded by BPNJPA_01295.
- H2O + Cyclomaltodextrin <=> Maltodextrin in the cytosol. Cyclomaltodextrin dextrin-hydrolase (decyclizing) (EC 3.2.1.54, 3.2.1.12, 3.2.1.13), encoded by BPNJPA_01005 or BPNJPA_02925 or BPNJPA_04510.
- Ribose 1-phosphate <=> alpha-D-Ribose 5-phosphate in the cytosol. D-Ribose 1,5-phosphomutase (EC 5.4.2.7, 2.7.5.6), encoded by BPNJPA_00425 or BPNJPA_01295.
- Phosphate + Dextrin => Glucose-1-phosphate + Amylose in the cytosol. R06185 (EC 2.4.1.1), encoded by BPNJPA_01010 or BPNJPA_01015 or BPNJPA_03640.

Genes: BPNJPA_01295, BPNJPA_00425, BPNJPA_01010, BPNJPA_01015, BPNJPA_03640, BPNJPA_01005, BPNJPA_02925, BPNJPA_04510